AGORA2 Escherichia coli KTE73: Glutamate metabolism
Organism: Escherichia coli KTE73
13 reactions and 22 genes.

- D-Glutamate <-> 5-Oxo-D-proline + H2O in the cytosol. D-Glutamate hydro-lyase (cyclizing), encoded by A1UI_RS01930.
- D-Glutamate <-> L-glutamate in the cytosol. glutamate racemase (EC 5.1.1.3), encoded by 1182680.3.4338.peg.
- 4-Aminobutanoate + 2-Oxoglutarate <-> L-glutamate + Succinic semialdehyde in the cytosol. 4-aminobutyrate transaminase (EC 2.6.1.19), encoded by A1UI_RS01535 or A1UI_RS08115.
- 2-Oxoglutarate + L-alanine <-> L-glutamate + Pyruvate in the cytosol. L-Alanine Transaminase (EC 2.6.1.2), encoded by 1182680.3.2513.peg.
- ATP + L-glutamate + H+ <-> ADP + L-Glutamyl 1-phosphate in the cytosol. ATP:L-glutamate 1-phosphotransferase, encoded by A1UI_RS00320 or WP_000111269.1.
- ATP + L-glutamate + Ammonium -> ADP + L-glutamine + H+ + phosphate in the cytosol. Glutamine Synthetase (EC 6.3.1.2), encoded by 1182680.3.4235_18.peg.
- L-glutamine + H2O -> L-glutamate + Ammonium in the cytosol. glutaminase (EC 1.4.1.13, 1.4.7.1, 3.5.1.2, 3.5.1.38, 4.3.3.6, 6.3.4.2, 6.3.5.2, 6.3.5.4, 6.3.5.5), encoded by 1182680.3.1644.peg or 1182680.3.540.peg.
- L-glutamate + H+ -> 4-Aminobutanoate + CO2 in the cytosol. Glutamate Decarboxylase (EC 4.1.1.15), encoded by (A1UI_RS19735 or A1UI_RS07350) or (WP_001295380.1 or WP_000978651.1).
- L-glutamate + H2O + NADP+ <-> 2-Oxoglutarate + H+ + NADPH + Ammonium in the cytosol. glutamate dehydrogenase (NADP) (EC 1.4.1.4), encoded by 1182680.3.1951_8.peg.
- 2 L-glutamate + NADP+ <-> 2-Oxoglutarate + L-glutamine + H+ + NADPH in the cytosol. L-Glutamate:NADP+ oxidoreductase (transaminating) (EC 1.4.1.13), encoded by (A1UI_RS21320 or A1UI_RS01870) and A1UI_RS21325.
- 2-Oxoglutarate + L-glutamine + H+ + NADH -> 2 L-glutamate + NAD+ in the cytosol. glutamate synthase (NADH2) (EC 1.4.1.13), encoded by 1182680.3.3116_2.peg or 1182680.3.3536_1.peg or 1182680.3.3537_2.peg.
- 1-Pyrroline-5-carboxylate + 2 H2O + NAD+ -> L-glutamate + H+ + NADH in the cytosol. 1-pyrroline-5-carboxylate dehydrogenase (EC 1.5.1.12), encoded by A1UI_RS09455.
- L-Glutamate 5-semialdehyde + H2O + NAD+ -> L-glutamate + 2 H+ + NADH in the cytosol. 1-pyrroline-5-carboxylate dehydrogenase (EC 1.5.1.12), encoded by A1UI_RS09455.

Genes: A1UI_RS01535, A1UI_RS08115, 1182680.3.2513.peg, A1UI_RS00320, WP_000111269.1, 1182680.3.4235_18.peg, A1UI_RS19735, A1UI_RS07350, WP_001295380.1, WP_000978651.1, 1182680.3.1951_8.peg, A1UI_RS01930, 1182680.3.1644.peg, 1182680.3.540.peg, A1UI_RS21320, A1UI_RS01870, A1UI_RS21325, 1182680.3.4338.peg, 1182680.3.3116_2.peg, 1182680.3.3536_1.peg, 1182680.3.3537_2.peg, A1UI_RS09455